# Biosynthesis of secondary metabolites - Mesorhizobium sp. WSM4904 (part 2 of 2)
KEGG pathway mews01110
Organism: Mesorhizobium sp. WSM4904 (Prokaryotes > Bacteria > Alphaproteobacteria > Mesorhizobium)
Projected from a reference pathway through KEGG orthologs, so not all of it need apply to this organism.
Only part of this genome's gene assignments is listed here.

Further reactions
- Acetyl-CoA <=> Malonyl-CoA. ATP + Acetyl-CoA + HCO3- <=> ADP + Orthophosphate + Malonyl-CoA (R00742, EC 6.4.1.2). Catalysed by acetyl-CoA carboxylase carboxyl transferase subunit beta: accD (QAZ47_02830).
- Acetaldehyde <=> Acetate. Acetaldehyde + NAD+ + H2O <=> Acetate + NADH + H+ (R00710, EC 1.2.1.3). Catalysed by aldehyde dehydrogenase (NAD+): QAZ47_02105.
- Acetate <=> Acetyl-CoA. ATP + Acetate + CoA <=> AMP + Diphosphate + Acetyl-CoA (R00235, EC 6.2.1.1). Catalysed by acetyl-CoA synthetase: acs (QAZ47_05435), QAZ47_25315.
- Malonyl-CoA <=> Dodecanoyl-[acyl-carrier protein]. Malonyl-CoA + Acetyl-CoA <=> Dodecanoyl-[acyl-carrier protein] (R11671). Catalysed by 3-oxoacyl-[acyl-carrier protein] reductase: QAZ47_12685, QAZ47_14270; enoyl-[acyl-carrier protein] reductase I: fabI (QAZ47_00075), fabI (QAZ47_28590); [acyl-carrier-protein] S-malonyltransferase: fabD.
- Phosphoenolpyruvate + Glycerone <=> Pyruvate + Glycerone phosphate (R01012, EC 2.7.1.121). Catalysed by phosphoenolpyruvate---glycerone phosphotransferase subunit DhaK: dhaK (QAZ47_01140).
- Pyruvate <=> Phosphoenolpyruvate. ATP + Pyruvate <=> ADP + Phosphoenolpyruvate (R00200, EC 2.7.1.40). Catalysed by pyruvate kinase: pyk (QAZ47_08200).
- Pyruvate <=> Acetyl-CoA. Pyruvate + CoA + NAD+ <=> Acetyl-CoA + CO2 + NADH + H+ (R00209, EC 1.2.1.104). Catalysed by pyruvate dehydrogenase E1 component subunit alpha: pdhA (QAZ47_21220); dihydrolipoyl dehydrogenase: lpdA.
- Sinapyl alcohol <=> Syringyl lignin (R03919, EC 1.11.1.21). Catalysed by catalase-peroxidase: katG (QAZ47_30310).
- 3,4-Dihydroxy-L-phenylalanine <=> Dopamine. 3,4-Dihydroxy-L-phenylalanine <=> Dopamine + CO2 (R02080, EC 4.1.1.28). Catalysed by aromatic-L-amino-acid/L-tryptophan decarboxylase: QAZ47_12830, QAZ47_20190.
- L-Tyrosine <=> Tyramine. L-Tyrosine <=> Tyramine + CO2 (R00736, EC 4.1.1.28). Catalysed by aromatic-L-amino-acid/L-tryptophan decarboxylase: QAZ47_12830, QAZ47_20190.
- Coniferyl alcohol <=> Guaiacyl lignin (R02596, EC 1.11.1.21). Catalysed by catalase-peroxidase: katG.
- 4-Coumaryl alcohol <=> p-Hydroxyphenyl lignin (R04007, EC 1.11.1.21). Catalysed by catalase-peroxidase: katG.
- Dimethylallyl diphosphate <=> tRNA containing 6-isopentenyladenosine. Dimethylallyl diphosphate + tRNA adenine <=> Diphosphate + tRNA containing 6-isopentenyladenosine (R01122, EC 2.5.1.75). Catalysed by tRNA dimethylallyltransferase: miaA (QAZ47_16810).
- Dimethylallyl diphosphate <=> 1-Hydroxy-2-methyl-2-butenyl 4-diphosphate. Dimethylallyl diphosphate + 2 Oxidized ferredoxin + H2O <=> 1-Hydroxy-2-methyl-2-butenyl 4-diphosphate + 2 Reduced ferredoxin + 2 H+ (R08210, EC 1.17.7.4). Catalysed by 4-hydroxy-3-methylbut-2-en-1-yl diphosphate reductase: ispH.
- 2-Oxoglutarate <=> Succinyl-CoA. 2-Oxoglutarate + CoA + NAD+ <=> Succinyl-CoA + CO2 + NADH + H+ (R08549, EC 1.2.1.105). Catalysed by dihydrolipoyl dehydrogenase: lpdA; 2-oxoglutarate dehydrogenase E2 component (dihydrolipoamide succinyltransferase): odhB (QAZ47_04725).
- L-Glutamate <=> 2-Oxoglutarate. 2 L-Glutamate + NADP+ <=> L-Glutamine + 2-Oxoglutarate + NADPH + H+ (R00114, EC 1.4.1.13). Catalysed by glutamate synthase (NADPH) large chain: gltB (QAZ47_11625).
- L-Glutamate <=> L-Glutamyl 5-phosphate. ATP + L-Glutamate <=> ADP + L-Glutamyl 5-phosphate (R00239, EC 2.7.2.11). Catalysed by glutamate 5-kinase: proB (QAZ47_07500).
- N-Acetyl-L-glutamate <=> N-Acetyl-L-glutamate 5-phosphate. ATP + N-Acetyl-L-glutamate <=> ADP + N-Acetyl-L-glutamate 5-phosphate (R02649, EC 2.7.2.8). Catalysed by acetylglutamate kinase: argB (QAZ47_03245).
- L-Glutamate + L-Aspartate 4-semialdehyde <=> 2-Oxoglutarate + L-2,4-Diaminobutanoate (R06977, EC 2.6.1.76). Catalysed by diaminobutyrate-2-oxoglutarate transaminase: ectB (QAZ47_06270), ectB (QAZ47_06280), ectB (QAZ47_06355).
- Uroporphyrinogen I <=> Coproporphyrinogen I. Uroporphyrinogen I <=> Coproporphyrinogen I + 4 CO2 (R04972, EC 4.1.1.37). Catalysed by uroporphyrinogen decarboxylase: hemE.
- 13(1)-Oxo-magnesium-protoporphyrin IX 13-monomethyl ester <=> Divinylprotochlorophyllide. 13(1)-Oxo-magnesium-protoporphyrin IX 13-monomethyl ester + S-Adenosyl-L-methionine <=> Divinylprotochlorophyllide + 5'-Deoxyadenosine + L-Methionine (R06270, EC 1.21.98.3). Catalysed by anaerobic magnesium-protoporphyrin IX monomethyl ester cyclase: bchE (QAZ47_03250).
- 13(1)-Hydroxy-magnesium-protoporphyrin IX 13-monomethyl ester <=> 13(1)-Oxo-magnesium-protoporphyrin IX 13-monomethyl ester. 13(1)-Hydroxy-magnesium-protoporphyrin IX 13-monomethyl ester + S-Adenosyl-L-methionine <=> 13(1)-Oxo-magnesium-protoporphyrin IX 13-monomethyl ester + 5'-Deoxyadenosine + L-Methionine (R06269, EC 1.21.98.3). Catalysed by anaerobic magnesium-protoporphyrin IX monomethyl ester cyclase: bchE.
- Magnesium protoporphyrin monomethyl ester <=> 13(1)-Hydroxy-magnesium-protoporphyrin IX 13-monomethyl ester. Magnesium protoporphyrin monomethyl ester + S-Adenosyl-L-methionine + H2O <=> 13(1)-Hydroxy-magnesium-protoporphyrin IX 13-monomethyl ester + 5'-Deoxyadenosine + L-Methionine (R06268, EC 1.21.98.3). Catalysed by anaerobic magnesium-protoporphyrin IX monomethyl ester cyclase: bchE.
- L-Serine <=> Pyruvate. L-Serine <=> Pyruvate + Ammonia (R00220, EC 4.3.1.19). Catalysed by threonine dehydratase: QAZ47_09345.
- L-Serine <=> O-Phospho-L-serine. O-Phospho-L-serine + H2O <=> L-Serine + Orthophosphate (R00582, EC 3.1.3.3). Catalysed by phosphoserine phosphatase: serB (QAZ47_16805).
- 2-(2'-Methylthio)ethylmalic acid <=> 3-(2'-Methylthio)ethylmalic acid (R08620, EC 4.2.1.170). Catalysed by 3-isopropylmalate/(R)-2-methylmalate dehydratase large subunit: leuC.
- 2-Oxo-5-methylthiopentanoic acid <=> Homomethionine. 2-Oxo-5-methylthiopentanoic acid + L-Amino acid <=> Homomethionine + 2-Oxo acid (R08622, EC 2.6.1.-). Catalysed by branched-chain amino acid aminotransferase: QAZ47_13135.
- 2-Phospho-D-glycerate <=> Phosphoenolpyruvate. 2-Phospho-D-glycerate <=> Phosphoenolpyruvate + H2O (R00658, EC 4.2.1.11). Catalysed by enolase 1/2/3: eno (QAZ47_21210).
- 2-Phospho-D-glycerate <=> 3-Phospho-D-glycerate (R01518, EC 5.4.2.11). Catalysed by 2,3-bisphosphoglycerate-dependent phosphoglycerate mutase: QAZ47_03915.
- Ammonia <=> L-Glutamine. L-Glutamine + H2O <=> L-Glutamate + Ammonia (R00256, EC 3.5.1.2, 6.3.5.5). Catalysed by glutaminase: QAZ47_21790; carbamoyl-phosphate synthase large subunit: carB; carbamoyl-phosphate synthase small subunit: carA; phosphoribosylformylglycinamidine synthase subunit PurQ / glutaminase: purQ (QAZ47_19510).
- L-Proline <=> (S)-1-Pyrroline-5-carboxylate. L-Proline + NAD+ <=> (S)-1-Pyrroline-5-carboxylate + NADH + H+ (R01248, EC 1.5.1.2). Catalysed by pyrroline-5-carboxylate reductase: proC (QAZ47_30745).
- L-Proline <=> (S)-1-Pyrroline-5-carboxylate. L-Proline + NADP+ <=> (S)-1-Pyrroline-5-carboxylate + NADPH + H+ (R01251, EC 1.5.1.2). Catalysed by pyrroline-5-carboxylate reductase: proC.
- L-Proline <=> (S)-1-Pyrroline-5-carboxylate. L-Proline + Quinone <=> (S)-1-Pyrroline-5-carboxylate + Hydroquinone (R01253, EC 1.5.5.2). Catalysed by RHH-type transcriptional regulator, proline utilization regulon repressor / proline dehydrogenase / delta 1-pyrroline-5-carboxylate dehydrogenase: putA (QAZ47_17880).
- ATP + Glycerol <=> ADP + sn-Glycerol 3-phosphate (R00847, EC 2.7.1.30). Catalysed by glycerol kinase: glpK (QAZ47_20235).
- ATP + Glycerone <=> ADP + Glycerone phosphate (R01011, EC 2.7.1.29). Catalysed by glycerone kinase: QAZ47_01110.
- Links D-Glyceraldehyde and D-Glycerate. D-Glyceraldehyde + NAD+ + H2O <=> D-Glycerate + NADH + H+ (R01752, EC 1.2.1.3). Catalysed by aldehyde dehydrogenase (NAD+): QAZ47_02105.
- ADP <=> ATP. ATP + NDP <=> ADP + Nucleoside triphosphate (R00331, EC 2.7.4.6). Catalysed by nucleoside-diphosphate kinase: ndk (QAZ47_25930).
- N-Acetyl-L-glutamate 5-semialdehyde <=> N-Acetyl-L-glutamate 5-phosphate. N-Acetyl-L-glutamate 5-semialdehyde + Orthophosphate + NADP+ <=> N-Acetyl-L-glutamate 5-phosphate + NADPH + H+ (R03443, EC 1.2.1.38). Catalysed by N-acetyl-gamma-glutamyl-phosphate reductase: argC (QAZ47_22010).
- sn-Glycerol 3-phosphate <=> Glycerone phosphate. sn-Glycerol 3-phosphate + FAD <=> Glycerone phosphate + FADH2 (R00848, EC 1.1.5.3). Catalysed by glycerol-3-phosphate dehydrogenase: glpD (QAZ47_20200).
- sn-Glycerol 3-phosphate <=> 1-Acyl-sn-glycerol 3-phosphate. Acyl phosphate + sn-Glycerol 3-phosphate <=> 1-Acyl-sn-glycerol 3-phosphate + Orthophosphate (R12241, EC 2.3.1.275). Catalysed by acyl phosphate:glycerol-3-phosphate acyltransferase: plsY (QAZ47_20270).
- D-Ribulose 5-phosphate <=> D-Xylulose 5-phosphate (R01529, EC 5.1.3.1). Catalysed by ribulose-phosphate 3-epimerase: QAZ47_29575.
- 2-Polyprenyl-6-methoxy-1,4-benzoquinone <=> 2-Polyprenyl-3-methyl-6-methoxy-1,4-benzoquinone. 2-Polyprenyl-6-methoxy-1,4-benzoquinone + S-Adenosyl-L-methionine <=> 2-Polyprenyl-3-methyl-6-methoxy-1,4-benzoquinone + S-Adenosyl-L-homocysteine (R08774). Catalysed by demethylmenaquinone methyltransferase / 2-methoxy-6-polyprenyl-1,4-benzoquinol methylase: ubiE.
- D-Fructose 1,6-bisphosphate <=> Glycerone phosphate + D-Glyceraldehyde 3-phosphate (R01068, EC 4.1.2.13). Catalysed by fructose-bisphosphate aldolase, class II: fba (QAZ47_15495), fba (QAZ47_29320).
- D-Glyceraldehyde 3-phosphate <=> Glycerone phosphate (R01015, EC 5.3.1.1). Catalysed by triosephosphate isomerase (TIM): tpiA (QAZ47_20550).
- D-Glyceraldehyde 3-phosphate <=> 3-Phospho-D-glyceroyl phosphate. D-Glyceraldehyde 3-phosphate + Orthophosphate + NAD+ <=> 3-Phospho-D-glyceroyl phosphate + NADH + H+ (R01061, EC 1.2.1.12). Catalysed by glyceraldehyde 3-phosphate dehydrogenase (phosphorylating): gap (QAZ47_08460).
- D-Glyceraldehyde 3-phosphate + D-Fructose 6-phosphate <=> D-Erythrose 4-phosphate + D-Xylulose 5-phosphate. D-Fructose 6-phosphate + D-Glyceraldehyde 3-phosphate <=> D-Erythrose 4-phosphate + D-Xylulose 5-phosphate (R01067, EC 2.2.1.1). Catalysed by transketolase: tkt (QAZ47_08465), tkt (QAZ47_15500).
- D-Glyceraldehyde 3-phosphate + Sedoheptulose 7-phosphate <=> D-Xylulose 5-phosphate + D-Ribose 5-phosphate. Sedoheptulose 7-phosphate + D-Glyceraldehyde 3-phosphate <=> D-Ribose 5-phosphate + D-Xylulose 5-phosphate (R01641, EC 2.2.1.1). Catalysed by transketolase: tkt.
- D-Ribose 5-phosphate <=> D-Ribulose 5-phosphate (R01056, EC 5.3.1.6). Catalysed by ribose 5-phosphate isomerase A: rpiA (QAZ47_21560).
- D-Glyceraldehyde 3-phosphate + Sedoheptulose 7-phosphate <=> D-Erythrose 4-phosphate + D-Fructose 6-phosphate. Sedoheptulose 7-phosphate + D-Glyceraldehyde 3-phosphate <=> D-Erythrose 4-phosphate + D-Fructose 6-phosphate (R08575, EC 2.2.1.2). Catalysed by transaldolase: fsa (QAZ47_05485).
- D-Fructose 6-phosphate <=> D-Fructose 1,6-bisphosphate. D-Fructose 1,6-bisphosphate + H2O <=> D-Fructose 6-phosphate + Orthophosphate (R00762, EC 3.1.3.11). Catalysed by fructose-1,6-bisphosphatase I: QAZ47_15510; fructose-1,6-bisphosphatase II / sedoheptulose-1,7-bisphosphatase: glpX (QAZ47_18470).
- 2-Oxoadipate <=> Glutaryl-CoA. 2-Oxoadipate + CoA + NAD+ <=> Glutaryl-CoA + CO2 + NADH + H+ (R01933, EC 1.2.1.-). Catalysed by dihydrolipoyl dehydrogenase: lpdA; 2-oxoglutarate dehydrogenase E2 component (dihydrolipoamide succinyltransferase): odhB.
- Indole <=> L-Tryptophan. L-Serine + Indole <=> L-Tryptophan + H2O (R00674, EC 4.2.1.20). Catalysed by tryptophan synthase alpha chain: trpA.
- L-Arginine <=> Urea + L-Ornithine. L-Arginine + H2O <=> L-Ornithine + Urea (R00551, EC 3.5.3.1). Catalysed by arginase: rocF (QAZ47_04245).
- Urea-1-carboxylate <=> CO2. Urea-1-carboxylate + H2O <=> 2 CO2 + 2 Ammonia (R00005, EC 3.5.1.54). Catalysed by allophanate hydrolase: atzF (QAZ47_09870).
- Agmatine <=> Putrescine. Agmatine + H2O <=> Putrescine + Urea (R01157, EC 3.5.3.11). Catalysed by agmatinase: QAZ47_21380.
- (S)-Malate <=> Fumarate. (S)-Malate <=> Fumarate + H2O (R01082, EC 4.2.1.2). Catalysed by fumarate hydratase, class I: QAZ47_06710; fumarate hydratase, class II: fumC (QAZ47_23415).
- alpha-D-Glucose 6-phosphate <=> beta-D-Glucose 6-phosphate (R02739, EC 5.3.1.9). Catalysed by glucose-6-phosphate isomerase: pgi (QAZ47_00625).
- beta-D-Glucose 6-phosphate <=> D-Glucono-1,5-lactone 6-phosphate. beta-D-Glucose 6-phosphate + NADP+ <=> D-Glucono-1,5-lactone 6-phosphate + NADPH + H+ (R02736, EC 1.1.1.363, 1.1.1.49). Catalysed by glucose-6-phosphate 1-dehydrogenase: zwf (QAZ47_05050), zwf (QAZ47_30675).
- D-Glucono-1,5-lactone 6-phosphate <=> 6-Phospho-D-gluconate. D-Glucono-1,5-lactone 6-phosphate + H2O <=> 6-Phospho-D-gluconate (R02035, EC 3.1.1.31). Catalysed by 6-phosphogluconolactonase: pgl (QAZ47_30680).
- 6-Phospho-D-gluconate <=> D-Ribulose 5-phosphate. 6-Phospho-D-gluconate + NADP+ <=> D-Ribulose 5-phosphate + CO2 + NADPH + H+ (R01528, EC 1.1.1.44). Catalysed by 6-phosphogluconate dehydrogenase: gnd (QAZ47_05055), gndA (QAZ47_10245).
- 6-Phospho-D-gluconate <=> D-Ribulose 5-phosphate. 6-Phospho-D-gluconate + NAD+ <=> D-Ribulose 5-phosphate + CO2 + NADH + H+ (R10221, EC 1.1.1.343). Catalysed by 6-phosphogluconate dehydrogenase: gnd, gndA.
- beta-D-Glucose 6-phosphate <=> D-Glucono-1,5-lactone 6-phosphate. beta-D-Glucose 6-phosphate + NAD+ <=> D-Glucono-1,5-lactone 6-phosphate + NADH + H+ (R10907, EC 1.1.1.363). Catalysed by glucose-6-phosphate 1-dehydrogenase: zwf.
- alpha-D-Glucose 6-phosphate <=> beta-D-Fructose 6-phosphate (R02740, EC 5.3.1.9). Catalysed by glucose-6-phosphate isomerase: pgi.
- alpha-D-Glucose 6-phosphate <=> D-Fructose 6-phosphate (R13199, EC 5.3.1.9). Catalysed by glucose-6-phosphate isomerase: pgi.
- D-Glucose 6-phosphate <=> D-Glucose. ATP + D-Glucose <=> ADP + D-Glucose 6-phosphate (R00299, EC 2.7.1.2). Catalysed by glucokinase: QAZ47_29580.
- D-Glucono-1,5-lactone <=> D-Gluconic acid. D-Glucono-1,5-lactone + H2O <=> D-Gluconic acid (R01519, EC 3.1.1.17). Catalysed by gluconolactonase: QAZ47_04610, QAZ47_05080.
- D-Glucose 6-phosphate <=> D-Fructose 6-phosphate (R00771, EC 5.3.1.9). Catalysed by glucose-6-phosphate isomerase: pgi.
- myo-Inositol <=> 2,4,6/3,5-Pentahydroxycyclohexanone. myo-Inositol + NAD+ <=> 2,4,6/3,5-Pentahydroxycyclohexanone + NADH + H+ (R01183, EC 1.1.1.18). Catalysed by myo-inositol 2-dehydrogenase / D-chiro-inositol 1-dehydrogenase: iolG (QAZ47_02485), iolG (QAZ47_02610).
- Starch <=> D-Glucose 1-phosphate. Starch + Orthophosphate <=> Amylose + D-Glucose 1-phosphate (R02111, EC 2.4.1.1). Catalysed by glycogen phosphorylase: QAZ47_27800.
- Succinate <=> Succinyl-CoA. ATP + Succinate + CoA <=> ADP + Orthophosphate + Succinyl-CoA (R00405, EC 6.2.1.5). Catalysed by succinyl-CoA synthetase alpha subunit: sucD (QAZ47_04715); succinyl-CoA synthetase beta subunit: sucC (QAZ47_04690).
- Succinate <=> Fumarate. Quinone + Succinate <=> Hydroquinone + Fumarate (R02164, EC 1.3.5.1). Catalysed by succinate dehydrogenase flavoprotein subunit: sdhA (QAZ47_04855); succinate dehydrogenase iron-sulfur subunit: QAZ47_04865; succinate dehydrogenase cytochrome b subunit: sdhC (QAZ47_04845); succinate dehydrogenase membrane anchor subunit: sdhD (QAZ47_04850).
- L-Threonine <=> 2-Oxobutanoate. L-Threonine <=> 2-Oxobutanoate + Ammonia (R00996, EC 4.3.1.19). Catalysed by threonine dehydratase: QAZ47_09345.
- Fe-coproporphyrin III <=> Coproporphyrin III. Fe-coproporphyrin III + 2 H+ <=> Coproporphyrin III + Fe2+ (R11329, EC 4.99.1.9). Catalysed by protoporphyrin/coproporphyrin ferrochelatase: hemH.
- Aminofructose 6-phosphate <=> Iminoerythrose 4-phosphate. Aminofructose 6-phosphate + D-Ribose 5-phosphate <=> Iminoerythrose 4-phosphate + Sedoheptulose 7-phosphate (R06590, EC 2.2.1.1). Catalysed by transketolase: tkt.
- IMP <=> 1-(5'-Phosphoribosyl)-5-formamido-4-imidazolecarboxamide. IMP + H2O <=> 1-(5'-Phosphoribosyl)-5-formamido-4-imidazolecarboxamide (R01127, EC 3.5.4.10). Catalysed by phosphoribosylaminoimidazolecarboxamide formyltransferase / IMP cyclohydrolase: purH (QAZ47_05390).
- IMP <=> Xanthosine 5'-phosphate. IMP + NAD+ + H2O <=> Xanthosine 5'-phosphate + NADH + H+ (R01130, EC 1.1.1.205). Catalysed by IMP dehydrogenase: guaB (QAZ47_22430).
- Xanthosine 5'-phosphate <=> Xanthine. Xanthosine 5'-phosphate + Diphosphate <=> Xanthine + 5-Phospho-alpha-D-ribose 1-diphosphate (R02142, EC 2.4.2.22, 2.4.2.8). Catalysed by hypoxanthine phosphoribosyltransferase: hpt (QAZ47_09320); xanthine phosphoribosyltransferase: gpt (QAZ47_18945).
- Xanthosine 5'-phosphate <=> Xanthosine. Xanthosine 5'-phosphate + H2O <=> Xanthosine + Orthophosphate (R02719, EC 3.1.3.5). Catalysed by 5'/3'-nucleotidase: surE (QAZ47_18200).
- Xanthosine <=> Xanthine. Xanthosine + Orthophosphate <=> Xanthine + alpha-D-Ribose 1-phosphate (R02297, EC 2.4.2.1). Catalysed by purine-nucleoside phosphorylase: QAZ47_19940.
- Sulfate <=> Adenylyl sulfate. ATP + Sulfate <=> Diphosphate + Adenylyl sulfate (R00529, EC 2.7.7.4). Catalysed by bifunctional enzyme CysN/CysC: cysN (QAZ47_27845); sulfate adenylyltransferase subunit 2: cysD (QAZ47_27850).
- L-Asparagine <=> L-Aspartate. ATP + L-Aspartate + L-Glutamine + H2O <=> AMP + Diphosphate + L-Asparagine + L-Glutamate (R00578, EC 6.3.5.4). Catalysed by asparagine synthase (glutamine-hydrolysing): QAZ47_01300.
- N-Acetylornithine <=> L-Ornithine. N-Acetylornithine + H2O <=> Acetate + L-Ornithine (R00669, EC 3.5.1.16). Catalysed by acetylornithine deacetylase: QAZ47_06525.
- Ethanol <=> Acetaldehyde. Ethanol + NAD+ <=> Acetaldehyde + NADH + H+ (R00754, EC 1.1.1.1). Catalysed by alcohol dehydrogenase, propanol-preferring: QAZ47_01355.
- 5-Phosphoribosylamine <=> 5-Phospho-alpha-D-ribose 1-diphosphate. 5-Phosphoribosylamine + Diphosphate + L-Glutamate <=> L-Glutamine + 5-Phospho-alpha-D-ribose 1-diphosphate + H2O (R01072, EC 2.4.2.14). Catalysed by amidophosphoribosyltransferase: purF (QAZ47_26355).
- L-Leucine <=> 4-Methyl-2-oxopentanoate. L-Leucine + 2-Oxoglutarate <=> 4-Methyl-2-oxopentanoate + L-Glutamate (R01090, EC 2.6.1.42). Catalysed by branched-chain amino acid aminotransferase: QAZ47_13135.
- alpha-D-Glucose <=> beta-D-Glucose (R01602, EC 5.1.3.3). Catalysed by aldose 1-epimerase: QAZ47_24740.
- beta-D-Glucose <=> beta-D-Glucose 6-phosphate. ATP + beta-D-Glucose <=> ADP + beta-D-Glucose 6-phosphate (R01600, EC 2.7.1.2). Catalysed by glucokinase: QAZ47_29580.
- Apo-[acyl-carrier protein] <=> Acyl-carrier protein. CoA + Apo-[acyl-carrier protein] <=> Adenosine 3',5'-bisphosphate + Acyl-carrier protein (R01625, EC 2.7.8.7). Catalysed by holo-[acyl-carrier protein] synthase: acpS (QAZ47_26700).
- alpha-D-Glucose <=> alpha-D-Glucose 6-phosphate. ATP + alpha-D-Glucose <=> ADP + alpha-D-Glucose 6-phosphate (R01786, EC 2.7.1.2). Catalysed by glucokinase: QAZ47_29580.
- (S)-3-Hydroxybutanoyl-CoA <=> Acetoacetyl-CoA. (S)-3-Hydroxybutanoyl-CoA + NAD+ <=> Acetoacetyl-CoA + NADH + H+ (R01975, EC 1.1.1.35). Catalysed by 3-hydroxyacyl-CoA dehydrogenase / enoyl-CoA hydratase / 3-hydroxybutyryl-CoA epimerase: QAZ47_31880.
- (S)-3-Hydroxybutanoyl-CoA <=> Crotonoyl-CoA. (S)-3-Hydroxybutanoyl-CoA <=> Crotonoyl-CoA + H2O (R03026, EC 4.2.1.17). Catalysed by 3-hydroxyacyl-CoA dehydrogenase / enoyl-CoA hydratase / 3-hydroxybutyryl-CoA epimerase: QAZ47_31880.
- 5-Phosphoribosylamine <=> 5'-Phosphoribosylglycinamide. ATP + 5-Phosphoribosylamine + Glycine <=> ADP + Orthophosphate + 5'-Phosphoribosylglycinamide (R04144, EC 6.3.4.13). Catalysed by phosphoribosylamine---glycine ligase: purD (QAZ47_28670).
- 5'-Phosphoribosylglycinamide <=> 5'-Phosphoribosyl-N-formylglycinamide. 10-Formyltetrahydrofolate + 5'-Phosphoribosylglycinamide <=> Tetrahydrofolate + 5'-Phosphoribosyl-N-formylglycinamide (R04325, EC 2.1.2.2). Catalysed by phosphoribosylglycinamide formyltransferase 1: purN (QAZ47_25740).
- 5'-Phosphoribosyl-N-formylglycinamide <=> 2-(Formamido)-N1-(5'-phosphoribosyl)acetamidine. ATP + 5'-Phosphoribosyl-N-formylglycinamide + L-Glutamine + H2O <=> ADP + Orthophosphate + 2-(Formamido)-N1-(5'-phosphoribosyl)acetamidine + L-Glutamate (R04463, EC 6.3.5.3). Catalysed by phosphoribosylformylglycinamidine synthase subunit PurS: purS (QAZ47_19525); phosphoribosylformylglycinamidine synthase subunit PurQ / glutaminase: purQ; phosphoribosylformylglycinamidine synthase subunit PurL: purL (QAZ47_19485).
- 2-(Formamido)-N1-(5'-phosphoribosyl)acetamidine <=> Aminoimidazole ribotide. ATP + 2-(Formamido)-N1-(5'-phosphoribosyl)acetamidine <=> ADP + Orthophosphate + Aminoimidazole ribotide (R04208, EC 6.3.3.1). Catalysed by phosphoribosylformylglycinamidine cyclo-ligase: purM (QAZ47_25735).
- 5-Carboxyamino-1-(5-phospho-D-ribosyl)imidazole <=> 1-(5-Phospho-D-ribosyl)-5-amino-4-imidazolecarboxylate (R07405, EC 5.4.99.18). Catalysed by 5-(carboxyamino)imidazole ribonucleotide mutase: purE (QAZ47_08230).
- 1-(5-Phospho-D-ribosyl)-5-amino-4-imidazolecarboxylate <=> 1-(5'-Phosphoribosyl)-5-amino-4-(N-succinocarboxamide)-imidazole. ATP + 1-(5-Phospho-D-ribosyl)-5-amino-4-imidazolecarboxylate + L-Aspartate <=> ADP + Orthophosphate + 1-(5'-Phosphoribosyl)-5-amino-4-(N-succinocarboxamide)-imidazole (R04591, EC 6.3.2.6). Catalysed by phosphoribosylaminoimidazole-succinocarboxamide synthase: QAZ47_19530.
- 1-(5'-Phosphoribosyl)-5-amino-4-(N-succinocarboxamide)-imidazole <=> 1-(5'-Phosphoribosyl)-5-amino-4-imidazolecarboxamide. 1-(5'-Phosphoribosyl)-5-amino-4-(N-succinocarboxamide)-imidazole <=> Fumarate + 1-(5'-Phosphoribosyl)-5-amino-4-imidazolecarboxamide (R04559, EC 4.3.2.2). Catalysed by adenylosuccinate lyase: purB (QAZ47_19555).
- 1-(5'-Phosphoribosyl)-5-amino-4-imidazolecarboxamide <=> 1-(5'-Phosphoribosyl)-5-formamido-4-imidazolecarboxamide. 10-Formyltetrahydrofolate + 1-(5'-Phosphoribosyl)-5-amino-4-imidazolecarboxamide <=> Tetrahydrofolate + 1-(5'-Phosphoribosyl)-5-formamido-4-imidazolecarboxamide (R04560, EC 2.1.2.3). Catalysed by phosphoribosylaminoimidazolecarboxamide formyltransferase / IMP cyclohydrolase: purH.
- (2S,3S)-3-Hydroxy-2-methylbutanoyl-CoA <=> 2-Methylacetoacetyl-CoA. (2S,3S)-3-Hydroxy-2-methylbutanoyl-CoA + NAD+ <=> 2-Methylacetoacetyl-CoA + NADH + H+ (R04203, EC 1.1.1.35). Catalysed by 3-hydroxyacyl-CoA dehydrogenase / enoyl-CoA hydratase / 3-hydroxybutyryl-CoA epimerase: QAZ47_31880.
- (2S,3S)-3-Hydroxy-2-methylbutanoyl-CoA <=> 2-Methylbut-2-enoyl-CoA. (2S,3S)-3-Hydroxy-2-methylbutanoyl-CoA <=> 2-Methylbut-2-enoyl-CoA + H2O (R04204, EC 4.2.1.17). Catalysed by 3-hydroxyacyl-CoA dehydrogenase / enoyl-CoA hydratase / 3-hydroxybutyryl-CoA epimerase: QAZ47_31880.
- 2-Octaprenyl-6-methoxy-1,4-benzoquinone <=> 2-Octaprenyl-3-methyl-6-methoxy-1,4-benzoquinone. 2-Octaprenyl-6-methoxy-1,4-benzoquinone + S-Adenosyl-L-methionine <=> 2-Octaprenyl-3-methyl-6-methoxy-1,4-benzoquinone + S-Adenosyl-L-homocysteine (R04990). Catalysed by demethylmenaquinone methyltransferase / 2-methoxy-6-polyprenyl-1,4-benzoquinol methylase: ubiE.
- 2-Octaprenyl-3-methyl-5-hydroxy-6-methoxy-1,4-benzoquinone <=> Ubiquinone-8. 2-Octaprenyl-3-methyl-5-hydroxy-6-methoxy-1,4-benzoquinone + S-Adenosyl-L-methionine <=> Ubiquinone-8 + S-Adenosyl-L-homocysteine (R05614, EC 2.1.1.64). Catalysed by 2-polyprenyl-6-hydroxyphenyl methylase / 3-demethylubiquinone-9 3-methyltransferase: ubiG.
- UDP-glucose <=> D-Glucose 1-phosphate. UTP + D-Glucose 1-phosphate <=> Diphosphate + UDP-glucose (R00289, EC 2.7.7.9). Catalysed by UTP--glucose-1-phosphate uridylyltransferase: galU (QAZ47_01195), galU (QAZ47_11645).
- alpha,alpha'-Trehalose 6-phosphate <=> alpha,alpha-Trehalose. alpha,alpha'-Trehalose 6-phosphate + H2O <=> alpha,alpha-Trehalose + Orthophosphate (R02778, EC 3.1.3.12). Catalysed by trehalose 6-phosphate phosphatase: otsB (QAZ47_15755).
- (S)-3-Methyl-2-oxopentanoic acid + Enzyme N6-(lipoyl)lysine <=> [Dihydrolipoyllysine-residue (2-methylpropanoyl)transferase] S-(2-methylbutanoyl)dihydrolipoyllysine + CO2 (R04225, EC 1.2.4.4). Catalysed by 2-oxoisovalerate dehydrogenase E1 component subunit beta: QAZ47_04150.
- Enzyme N6-(dihydrolipoyl)lysine + NAD+ <=> Enzyme N6-(lipoyl)lysine + NADH + H+ (R07618, EC 1.8.1.4). Catalysed by dihydrolipoyl dehydrogenase: lpdA.

Other genes on the map
- ppdK (QAZ47_27960): pyruvate, phosphate dikinase [K01006; EC 2.7.9.1]
- QAZ47_28120: PEP/pyruvate-binding domain-containing protein [K01006; EC 2.7.9.1]
- plsX (QAZ47_22150): phosphate acyltransferase [K03621; EC 2.3.1.274]

Modules complete in this genome
- Valine/isoleucine biosynthesis, pyruvate => valine / 2-oxobutanoate => isoleucine (M00019)
- Cysteine biosynthesis, serine => cysteine (M00021)
- Shikimate pathway, phosphoenolpyruvate + erythrose-4P => chorismate (M00022)
- Tryptophan biosynthesis, chorismate => tryptophan (M00023)
- Histidine biosynthesis, PRPP => histidine (M00026)
- Glyoxylate cycle (M00012)
- Pantothenate biosynthesis, valine/L-aspartate => pantothenate (M00119)
- Leucine biosynthesis, 2-oxoisovalerate => 2-oxoisocaproate (M00432)
- dTDP-L-Rha biosynthesis, Glc-1P => dTDP-L-Rha (M00793)
